AGORA2 Bacillus cereus VD184: Arginine and proline metabolism
Organism: Bacillus cereus VD184
48 reactions and 82 genes.

reaction | equation | compartment | EC | gene rule | PMID
5DOAN: 5-deoxyadenosine nuclosidase | 5-Deoxyadenosine + H2O → 5-deoxyribose + Adenine | cytosol | - | - | -
ACOTA: acetylornithine transaminase | N(2)-acetyl-L-ornithine + 2-Oxoglutarate ⇌ 2-acetamido-5-oxopentanoate + L-glutamate | cytosol | 2.6.1.11 | 1053242.3.4627_7.peg | -
GLU5K: glutamate 5-kinase | ATP + L-glutamate → ADP + L-Glutamate 5-phosphate | cytosol | 2.7.2.11 | 1053242.3.3222.peg | -
G5SDr: Glutamate-5-semialdehyde dehydrogenase, reversible | L-Glutamate 5-phosphate + H+ + NADPH ⇌ L-Glutamate 5-semialdehyde + NADP+ + phosphate | cytosol | 1.2.1.41 | 1053242.3.3221.peg | -
ORNTAC: ornithine transacetylase | N(2)-acetyl-L-ornithine + L-glutamate ⇌ N-acetyl-L-glutamate(2-) + Ornithine | cytosol | 2.3.1.35 | 1053242.3.2551_17.peg | -
ACGK: acetylglutamate kinase | N-acetyl-L-glutamate(2-) + ATP → N-acetyl-L-gamma-glutamyl phosphate(3-) + ADP | cytosol | 2.7.2.8 | 1053242.3.4626_19_1.peg | -
ARGAMDTR: L-Arginine:glycine amidinotransferase | 4-Aminobutanoate + L-arginine ⇌ 4-Guanidinobutanoate + Ornithine | cytosol | - | WP_016121900.1 or IKC_RS16810 or IKC_RS03635 or WP_000667676.1 | -
4GBTAH: 4-Guanidinobutanoate amidinohydrolase | 4-Guanidinobutanoate + H2O ⇌ 4-Aminobutanoate + Urea | cytosol | - | IKC_RS24030 | -
ORNCD: ornithine cyclodeaminase | Ornithine → Ammonium + L-proline | cytosol | 4.3.1.12 | 1053242.3.1171.peg | -
P5CRyr: L-ProlineNADP+ 5-oxidoreductase | NADP+ + L-proline ⇌ 1-Pyrroline-5-carboxylate + 2 H+ + NADPH | cytosol | 1.5.1.2 | (WP_000360726.1 or WP_016123315.1 or IKC_RS32345 or WP_001041290.1 or IKC_RS15725 or WP_016124194.1 or IKC_RS21905 or IKC_RS15050) or IKC_RS23170 | -
PAOOX: L-Proline,2-oxoglutarate:oxygen oxidoreductase (4-hydroxylating) | 2-Oxoglutarate + O2 + L-proline → trans-4-hydroxy-L-proline + CO2 + Succinate | cytosol | 1.14.11.2 | IKC_RS22425 | -
4HPROI: trans-4-Hydroxy-L-proline 2-epimerase | trans-4-hydroxy-L-proline ⇌ cis-4-Hydroxy-D-proline | cytosol | 5.1.1.8 | IKC_RS14340 | -
4HPROOX: cis-4-Hydroxy-D-proline:oxygen oxidoreductase (deaminating) | cis-4-Hydroxy-D-proline + O2 → 1-Pyrroline-4-hydroxy-2-carboxylate + Hydrogen peroxide + H+ | cytosol | 1.4.3.3 | IKC_RS14345 | -
1P4H2CBXLAH: 1-Pyrroline-4-hydroxy-2-carboxylate aminohydrolase (decyclizing) | 1-Pyrroline-4-hydroxy-2-carboxylate + H2O + H+ ⇌ 2,5-Dioxopentanoate + Ammonium | cytosol | 3.5.4.22 | IKC_RS14330 or (IKC_RS21775 or IKC_RS17645) | -
PROD3: Proline dehydrogenase (trans-4-Hydroxy-L-proline) | trans-4-hydroxy-L-proline + FAD ⇌ L-1-Pyrroline-3-hydroxy-5-carboxylate + FADH2 + H+ | cytosol | 1.5.99.8 | IKC_RS27800 | -
PRO1x: L-ProlineNAD+ 5-Oxidoreductase | NAD+ + L-proline → 1-Pyrroline-5-carboxylate + 2 H+ + NADH | cytosol | 1.5.1.2, 1.5.99.8 | IKC_RS32345 or IKC_RS21905 or WP_016124194.1 or IKC_RS15050 or WP_001041290.1 or IKC_RS15725 or WP_016123315.1 or WP_000360726.1 | -
PROD2: Proline Dehydrogenase | FAD + L-proline → 1-Pyrroline-5-carboxylate + FADH2 + H+ | cytosol | 1.5.-.-, 1.5.99.8 | IKC_RS27800 | -
PROLR: proline racemase | L-proline ⇌ D-proline | cytosol | 5.1.1.4 | (WP_001025560.1 or WP_016122676.1 or WP_016121972.1) or IKC_RS14340 | -
ORNTA: ornithine transaminase | 2-Oxoglutarate + Ornithine → L-Glutamate 5-semialdehyde + L-glutamate | cytosol | 2.6.1.13 | IKC_RS06145 | -
ADMDC: Adenosylmethionine Decarboxylase | S-Adenosyl-L-methionine + H+ → S-Adenosylmethioninamine + CO2 | cytosol | 4.1.1.50 | IKC_RS24440 or IKC_RS28725 | -
ALPHNH: allophanate hydrolase | Allophanate + H2O + 3 H+ → 2 CO2 + 2 Ammonium | cytosol | 3.5.1.54 | IKC_RS15520 and IKC_RS15525 | -
AMID: amidase | 4-Guanidinobutanamide + H2O → 4-Guanidinobutanoate + Ammonium | cytosol | 3.5.1.4 | IKC_RS21380 | -
AMID2: amidase | H2O + 2-Phenylacetamide → Ammonium + phenylacetate | cytosol | 3.5.1.4 | IKC_RS21380 | -
AMID4: amidase | Acetamide + H2O → Acetate + Ammonium | cytosol | 3.5.1.4 | IKC_RS21380 | -
AMID5: amidase | Acrylamide + H2O → acrylate + Ammonium | cytosol | 3.5.1.4 | IKC_RS21380 | -
ARGDA: Arginine deiminase | L-arginine + H2O → L-citrulline + Ammonium | cytosol | 3.5.3.6 | (WP_000682331.1 or IKC_RS00620) or (IKC_RS00620 or WP_000682331.1) | -
ARGDC: arginine decarboxylase | L-arginine + H+ → agmatinium(2+) + CO2 | cytosol | 4.1.1.19 | WP_016123615.1 or WP_000084899.1 or IKC_RS21000 | -
AGMD: Agmantine deiminase | agmatinium(2+) + H2O → N-Carbamoylputrescine + Ammonium | cytosol | 3.5.3.12 | WP_001244205.1 or IKC_RS18180 or WP_016122521.1 or WP_011110277.1 | -
AGMT: agmatinase | agmatinium(2+) + H2O → Putrescine + Urea | cytosol | 3.5.3.11 | IKC_RS29905 or WP_001209831.1 | -
PSCNABT: Spermidine:putrescine 4-aminobutyltransferase | Putrescine + Spermidine ⇌ trimethylenediaminium + Homospermidine | cytosol | - | IKC_RS22805 or WP_000103897.1 | -
PTRCABT: Putrescine:putrescine 4-aminobutyltransferase (ammonia-forming) | 2 Putrescine ⇌ Homospermidine + Ammonium | cytosol | - | WP_000103897.1 or IKC_RS22805 | -
CBMKr: Carbamate kinase | ATP + CO2 + Ammonium ⇌ ADP + Carbamoyl phosphate + 2 H+ | cytosol | 2.7.2.2 | IKC_RS00635 or WP_016121523.1 | -
ACOCT: N-acetylornithine carbamoyltransferase | N(2)-acetyl-L-ornithine + Carbamoyl phosphate → N-Acetyl-L-citrulline + phosphate | cytosol | 2.1.3.9 | WP_000019766.1 or IKC_RS16820 or IKC_RS19560 or WP_016122891.1 | -
CRTNIH: Creatinine iminohydrolase | creatinine + H2O + H+ ⇌ N-Methylhydantoin + Ammonium | cytosol | - | IKC_RS17650 or IKC_RS21785 | -
EHGLAT: L-Erythro-4-Hydroxyglutamate:2-Oxoglutarate Aminotransferase | 2-Oxoglutarate + erythro-4-hydroxy-L-glutamate(1-) → 4-hydroxy-2-oxoglutarate(2-) + L-glutamate | cytosol | 2.6.1.1 | IKC_RS15400 or IKC_RS19955 or WP_000761560.1 or IKC_RS10275 or IKC_RS08200 | -
GGGABADr: gamma-glutamyl-gamma aminobutyric acid dehydrogenase | gamma-glutamyl-gamma-butyraldehyde + H2O + NADP+ ⇌ gamma-glutamyl-gamma aminobutyric acid + 2 H+ + NADPH | cytosol | 1.2.1.- | IKC_RS12285 or IKC_RS20170 or WP_000414846.1 or WP_016122484.1 | -
GGGABAH: gamma-glutamyl-gamma-aminobutyric acid hydrolase | gamma-glutamyl-gamma aminobutyric acid + H2O → 4-Aminobutanoate + L-glutamate | cytosol | 3.5.1.94 | WP_002182961.1 | -
GGGABARr: Gamma-glutamyl-gamma aminobutyric acid dehydrogenase, NAD | gamma-glutamyl-gamma-butyraldehyde + H2O + NAD+ ⇌ gamma-glutamyl-gamma aminobutyric acid + 2 H+ + NADH | cytosol | 1.2.1.- | IKC_RS12285 or IKC_RS20170 or WP_000414846.1 or WP_016122484.1 | -
MBPAOMT: S-Adenosyl-L-methionine:[myelin-basic-protein]-arginine N-omega methyltransferase | S-Adenosyl-L-methionine + [Myeline basic protein] L-arginine ⇌ S-Adenosyl-L-homocysteine + H+ + [Myeline basic protein] N(omega)-methyl-L-arginine | cytosol | - | WP_000649674.1 | -
MTAN: methylthioadenosine nucleosidase | 5-Methylthioadenosine + H2O → 5-Methylthio-D-ribose + Adenine | cytosol | 3.2.2.16 | (IKC_RS14505 or IKC_RS12995 or IKC_RS23390) and (IKC_RS14505 or WP_001987381.1 or IKC_RS12995 or IKC_RS23390) | -
MTRK: 5-methylthioribose kinase | 5-Methylthio-D-ribose + ATP → 5-Methylthio-5-deoxy-D-ribose 1-phosphate + ADP + H+ | cytosol | 2.7.1.100 | (IKC_RS00460 or IKC_RS21375) or WP_016121513.1 | -
MTRI: 5-Methylthioribose-1-Phosphate Isomerase | 5-Methylthio-5-deoxy-D-ribose 1-phosphate ⇌ 5-Methylthio-5-deoxy-D-ribulose 1-phosphate | cytosol | 5.3.1.23 | IKC_RS21370 or IKC_RS00465 | -
MDRPD: 5-Methylthio-5-Deoxy-D-Ribulose 1-Phosphate Dehydratase | 5-Methylthio-5-deoxy-D-ribulose 1-phosphate → 2,3-diketo-5-methylthio-1-phosphopentane + H2O | cytosol | 4.2.1.109 | IKC_RS21400 | -
NOS1: Nitric Oxide Synthase (Intermediate Forming) | L-arginine + H+ + NADPH + O2 → H2O + NADP+ + N-(omega)-Hydroxyarginine | cytosol | 1.14.13.39 | WP_000047627.1 or IKC_RS30275 | -
NWHARGOX: N-(omega)-Hydroxyarginine,NADPH:oxygen oxidoreductase (nitric-oxide-forming) | NADPH + 2 N-(omega)-Hydroxyarginine + 2 O2 → 2 L-citrulline + 2 H2O + H+ + NADP+ + 2 Nitric oxide | cytosol | 1.14.13.165 | WP_000047627.1 or IKC_RS30275 | -
SADH: Succinylarginine dihydrolase | 2 H2O + 2 H+ + N2-Succinyl-L-arginine → CO2 + 2 Ammonium + N2-Succinyl-L-ornithine | cytosol | 2.6.1.69 | WP_000682331.1 or IKC_RS00620 | -
SPMDAT1: Spermidine acetyltransferase | Acetyl-CoA + Spermidine → N(1)-acetylspermidinium(2+) + CoA + H+ | cytosol | 2.3.1.57 | WP_001071092.1 or IKC_RS28150 | -
SPMDAT2: Spermidine acetyltransferase (N8) | Acetyl-CoA + Spermidine → CoA + H+ + N(8)-acetylspermidinium(2+) | cytosol | 2.3.1.57, 2.6.1.29 | IKC_RS28150 or WP_001071092.1 | -

Genes: IKC_RS14330, IKC_RS21775, IKC_RS17645, IKC_RS24030, IKC_RS14340, IKC_RS14345, 1053242.3.4626_19_1.peg, WP_000019766.1, IKC_RS16820, IKC_RS19560, WP_016122891.1, 1053242.3.4627_7.peg, IKC_RS24440, IKC_RS28725, WP_001244205.1, IKC_RS18180, WP_016122521.1, WP_011110277.1, IKC_RS29905, WP_001209831.1, IKC_RS15520, IKC_RS15525, IKC_RS21380, WP_016121900.1, IKC_RS16810, IKC_RS03635, WP_000667676.1, WP_000682331.1, IKC_RS00620, WP_016123615.1, WP_000084899.1, IKC_RS21000, IKC_RS00635, WP_016121523.1, IKC_RS17650, IKC_RS21785, IKC_RS15400, IKC_RS19955, WP_000761560.1, IKC_RS10275, IKC_RS08200, 1053242.3.3221.peg, IKC_RS12285, IKC_RS20170, WP_000414846.1, WP_016122484.1, WP_002182961.1, 1053242.3.3222.peg, WP_000649674.1, IKC_RS21400, IKC_RS14505, IKC_RS12995, IKC_RS23390, WP_001987381.1, IKC_RS21370, IKC_RS00465, IKC_RS00460, IKC_RS21375, WP_016121513.1, WP_000047627.1, IKC_RS30275, 1053242.3.1171.peg, IKC_RS06145, 1053242.3.2551_17.peg, WP_000360726.1, WP_016123315.1, IKC_RS32345, WP_001041290.1, IKC_RS15725, WP_016124194.1, IKC_RS21905, IKC_RS15050, IKC_RS23170, IKC_RS22425, IKC_RS27800, WP_001025560.1, WP_016122676.1, WP_016121972.1, IKC_RS22805, WP_000103897.1, WP_001071092.1, IKC_RS28150